all_models_refined (auz107/DS_Lab): Isoflavonoid biosynthesis
Organism: Zea mays
6 reactions and 7 genes.
The model file names no subsystems; reactions are grouped by the subsystem or pathway that their identifiers have in BiGG, VMH, KEGG or MetaCyc, so a group may be only a fragment of its pathway.

reaction | equation | compartment | EC | gene rule | PMID
R07733_p: rxn07547 | 8 Ononin <=> 11 H+ + 11 Formononetin | compartment p | - | GRMZM2G052989 | -
R07740_c: UDP-glucose:isoflavone 7-O-beta-D-glucosyltransferase | UDP-glucose + (-)-Medicarpin => H+ + UDP + (-)-Medicocarpin | cytosol | - | - | -
R07753_c: UDP-glucose:isoflavone 7-O-beta-D-glucosyltransferase | UDP-glucose + (-)-Maackiain <=> H+ + UDP + Trifolirhizin | cytosol | - | LOC100283690 and AC233850.1_FG006 and LOC100282595 | -
R07754_c: malonyl-CoA:pterocarpan-7-O-beta-D-glucoside 6"-O-malonyltransferase | Malonyl-CoA + Trifolirhizin <=> CoA + (-)-Maackiain-3-O-glucosyl-6''-O-malonate | cytosol | - | LOC100191875 | -
R07729_c: UDP-glucose:isoflavone 7-O-beta-D-glucosyltransferase | UDP-glucose + Formononetin <=> UDP + Ononin | cytosol | - | (LOC100283690 and AC233850.1_FG006 and LOC100282595) or (LOC103635158 and LOC100384248) | -
R07733_c: rxn07547 | 8 Ononin <=> 11 H+ + 11 Formononetin | cytosol | - | - | -